One subsystem of AGORA2 Campylobacter jejuni subsp jejuni 2008 831, a genome-scale metabolic model of Campylobacter jejuni subsp jejuni 2008 831, version 2.01: 137 reactions and 36 genes.

1. S-adenosylhomocysteine nucleosidase, EC 3.2.2.9
   S-Adenosyl-L-homocysteine + H2O → Adenine + S-Ribosyl-L-homocysteine  (cytosol)

2. 14-methyl-hexa-decanoyl-ACP[acyl-carrier-protein] transferase, EC 2.3.1.180
   14-methyl-hexa-decanoyl-ACP + CoA ⇌ acyl carrier protein + fa12coa,Anteiso-C17:0 CoA Anteisoheptadecanoyl-CoA  (cytosol)
   Genes: CJE161_RS03750 or WP_002869946.1

3. 2-methylbutanoyl-CoA[acyl-carrier-protein] transferase, EC 2.3.1.180
   2-methylbutanoyl-CoA(4-) + acyl carrier protein ⇌ 2-methylbutanoyl-ACP,2-methylbutyryl-ACP + CoA  (cytosol)
   Genes: CJE161_RS03750 or WP_002869946.1

4. 12-methyl-tetra-decanoyl-ACP[acyl-carrier-protein] transferase, EC 2.3.1.180
   12-methyl-tetra-decanoyl-ACP + CoA ⇌ acyl carrier protein + fa4coa,Anteiso-C15:0 CoA Anteisopentadecanoyl-CoA  (cytosol)
   Genes: CJE161_RS03750 or WP_002869946.1

5. 2-methylpropionyl-CoA[acyl-carrier-protein] transferase, EC 2.3.1.180
   acyl carrier protein + isobutyryl-CoA(4-) ⇌ 2-methylpropionyl-ACP,isobutyryl-ACP + CoA  (cytosol)
   Genes: WP_002869946.1 or CJE161_RS03750

6. 14-methyl-pentadecanoyl-ACP[acyl-carrier-protein] transferase, EC 2.3.1.180
   14-methyl-pentadecanoyl-ACP + CoA ⇌ acyl carrier protein + fa6coa,Iso-C16:0 CoA Isohexadecanoyl-CoA  (cytosol)
   Genes: CJE161_RS03750 or WP_002869946.1

7. 15-methyl-hexa-decanoyl-ACP[acyl-carrier-protein] transferase, EC 2.3.1.180
   15-methyl-hexa-decanoyl-ACP + CoA ⇌ acyl carrier protein + fa11coa, Iso-C17:0 CoA Isoheptadecanoyl-CoA  (cytosol)
   Genes: CJE161_RS03750 or WP_002869946.1

8. 13-methyl-tetra-decanoyl-ACP[acyl-carrier-protein] transferase, EC 2.3.1.180
   13-methyl-tetra-decanoyl-ACP + CoA ⇌ acyl carrier protein + fa3coa,Iso-C15:0 CoA Isopentadecanoyl-CoA  (cytosol)
   Genes: WP_002869946.1 or CJE161_RS03750

9. 12-methyl-tridecanoyl-ACP[acyl-carrier-protein] transferase, EC 2.3.1.180
   12-methyl-tridecanoyl-ACP + CoA ⇌ acyl carrier protein + fa1coa,Iso-C14:0 CoA Isotetradecanoyl-CoA  (cytosol)
   Genes: WP_002869946.1 or CJE161_RS03750

10. 3-methylbutanoyl-CoA[acyl-carrier-protein] transferase, EC 2.3.1.180
   acyl carrier protein + Isovaleryl-CoA ⇌ 3-methylbutanoyl-ACP,isovaleryl-ACP + CoA  (cytosol)
   Genes: CJE161_RS03750 or WP_002869946.1

11. Malonyl CoAacyl carrier protein S malonyltransferase
   acyl carrier protein + Malonyl-CoA → CoA + Malonyl-[acyl-carrier protein]  (cytosol)
   Genes: CJE161_RS03750 or WP_002869946.1

12. hexadecanoyl-ACP[acyl-carrier-protein] transferase, EC 2.3.1.180
   CoA + Palmitoyl-ACP (n-C16:0ACP) ⇌ acyl carrier protein + Palmitoyl-CoA (n-C16:0CoA)  (cytosol)
   Genes: WP_002869946.1 or CJE161_RS03750

13. stearyl-ACP[acyl-carrier-protein] transferase, EC 2.3.1.180
   CoA + Octadecanoyl-ACP (n-C18:0ACP) ⇌ acyl carrier protein + Stearoyl-CoA (n-C18:0CoA)  (cytosol)
   Genes: WP_002869946.1 or CJE161_RS03750

14. tetradecanoyl-ACP[acyl-carrier-protein] transferase, EC 2.3.1.180
   CoA + Myristoyl-ACP (n-C14:0ACP) ⇌ acyl carrier protein + Tetradecanoyl-CoA (n-C14:0CoA)  (cytosol)
   Genes: CJE161_RS03750 or WP_002869946.1

15. myristoyl-1-acylglycerol-3-phosphate O-acyltransferase, EC 2.3.1.51
   1-tetradecanoyl-sn-glycerol 3-phosphate + Tetradecanoyl-CoA (n-C14:0CoA) → CoA + 1,2-ditetradecanoyl-sn-glycerol 3-phosphate  (cytosol)
   Genes: CJE161_RS03400 or WP_002858620.1

16. CDP-diacylglycerol synthetase (n-C14:0), EC 2.7.7.41
   CTP + H+ + 1,2-ditetradecanoyl-sn-glycerol 3-phosphate → CDP-1,2-ditetradecanoylglycerol + Diphosphate  (cytosol)
   Genes: CJE161_RS08325 or WP_002889945.1

17. Phosphatidylglycerol synthase (n-C14:0), EC 2.7.8.5
   CDP-1,2-ditetradecanoylglycerol + Glycerol 3-phosphate → CMP + H+ + Phosphatidylglycerophosphate (ditetradecanoyl, n-C14:0)  (cytosol)
   Genes: WP_002853053.1 or CJE161_RS07295

18. phosphatidylglycerol phosphate phosphatase (n-C14:0), EC 3.1.3.27
   H2O + Phosphatidylglycerophosphate (ditetradecanoyl, n-C14:0) → Phosphatidylglycerol (ditetradecanoyl, n-C14:0) + phosphate  (cytosol)
   Genes: WP_002851418.1 or CJE161_RS05490

19. Phosphatidylserine syntase (n-C14:0), EC 2.7.8.8
   CDP-1,2-ditetradecanoylglycerol + L-serine → CMP + H+ + phosphatidylserine (ditetradecanoyl, n-C14:0)  (cytosol)
   Genes: CJE161_RS01110 or WP_002853992.1

20. Phosphatidylserine decarboxylase (n-C14:0), EC 4.1.1.65
   H+ + phosphatidylserine (ditetradecanoyl, n-C14:0) → CO2 + phosphatidylethanolamine (ditetradecanoyl, n-C14:0)  (cytosol)
   Genes: WP_002904918.1 or CJE161_RS05775

21. stearoyl-1-acylglycerol-3-phosphate O-acyltransferase, EC 2.3.1.51
   1-octadecanoyl-sn-glycerol 3-phosphate + Stearoyl-CoA (n-C18:0CoA) → CoA + 1,2-dioctadecanoyl-sn-glycerol 3-phosphate  (cytosol)
   Genes: WP_002858620.1 or CJE161_RS03400

22. CDP-diacylglycerol synthetase (n-C18:0), EC 2.7.7.41
   CTP + H+ + 1,2-dioctadecanoyl-sn-glycerol 3-phosphate → CDP-1,2-dioctadecanoylglycerol + Diphosphate  (cytosol)
   Genes: WP_002889945.1 or CJE161_RS08325

23. Phosphatidylglycerol synthase (n-C18:0), EC 2.7.8.5
   CDP-1,2-dioctadecanoylglycerol + Glycerol 3-phosphate → CMP + H+ + Phosphatidylglycerophosphate (dioctadecanoyl, n-C18:0)  (cytosol)
   Genes: CJE161_RS07295 or WP_002853053.1

24. phosphatidylglycerol phosphate phosphatase (n-C18:0), EC 3.1.3.27
   H2O + Phosphatidylglycerophosphate (dioctadecanoyl, n-C18:0) → Phosphatidylglycerol (dioctadecanoyl, n-C18:0) + phosphate  (cytosol)
   Genes: CJE161_RS05490 or WP_002851418.1

25. stearoyl-cardiolipin synthase, EC 2.7.8.-
   2 Phosphatidylglycerol (dioctadecanoyl, n-C18:0) ⇌ cardiolipin (tetraoctadecanoyl, n-C18:0) + Glycerol  (cytosol)

26. anteisoheptadecanoyl-cardiolipin synthase, EC 2.7.8.-
   2 Phosphatidylglycerol (14-methyl-hexadecanoyl, anteiso-C17) ⇌ cardiolipin (14-methyl-hexadecanoyl, anteiso-C17) + Glycerol  (cytosol)

27. isoheptadecanoyl-cardiolipin synthase, EC 2.7.8.-
   2 Phosphatidylglycerol (15-methyl-hexadecanoyl, iso-C17) ⇌ cardiolipin (15-methyl-hexadecanoyl, iso-C17) + Glycerol  (cytosol)

28. Phosphatidylserine syntase (n-C18:0), EC 2.7.8.8
   CDP-1,2-dioctadecanoylglycerol + L-serine → CMP + H+ + phosphatidylserine (dioctadecanoyl, n-C18:0)  (cytosol)
   Genes: WP_002853992.1 or CJE161_RS01110

29. Phosphatidylserine decarboxylase (n-C18:0), EC 4.1.1.65
   H+ + phosphatidylserine (dioctadecanoyl, n-C18:0) → CO2 + phosphatidylethanolamine (dioctadecanoyl, n-C18:0)  (cytosol)
   Genes: CJE161_RS05775 or WP_002904918.1

30. palmitoyl-1-acylglycerol-3-phosphate O-acyltransferase, EC 2.3.1.51
   1-hexadecanoyl-sn-glycerol 3-phosphate + Palmitoyl-CoA (n-C16:0CoA) → CoA + 1,2-dihexadecanoyl-sn-glycerol 3-phosphate  (cytosol)
   Genes: WP_002858620.1 or CJE161_RS03400

31. CDP-diacylglycerol synthetase (n-C16:0), EC 2.7.7.41
   CTP + H+ + 1,2-dihexadecanoyl-sn-glycerol 3-phosphate → CDP-1,2-dihexadecanoylglycerol + Diphosphate  (cytosol)
   Genes: WP_002889945.1 or CJE161_RS08325

32. Phosphatidylglycerol synthase (n-C16:0), EC 2.7.8.5
   CDP-1,2-dihexadecanoylglycerol + Glycerol 3-phosphate → CMP + H+ + Phosphatidylglycerophosphate (dihexadecanoyl, n-C16:0)  (cytosol)
   Genes: CJE161_RS07295 or WP_002853053.1

33. phosphatidylglycerol phosphate phosphatase (n-C16:0), EC 3.1.3.27
   H2O + Phosphatidylglycerophosphate (dihexadecanoyl, n-C16:0) → Phosphatidylglycerol (dihexadecanoyl, n-C16:0) + phosphate  (cytosol)
   Genes: WP_002851418.1 or CJE161_RS05490

34. Phosphatidylserine syntase (n-C16:0), EC 2.7.8.8
   CDP-1,2-dihexadecanoylglycerol + L-serine → CMP + H+ + phosphatidylserine (dihexadecanoyl, n-C16:0)  (cytosol)
   Genes: WP_002853992.1 or CJE161_RS01110

35. Phosphatidylserine decarboxylase (n-C16:0), EC 4.1.1.65
   H+ + phosphatidylserine (dihexadecanoyl, n-C16:0) → CO2 + phosphatidylethanolamine (dihexadecanoyl, n-C16:0)  (cytosol)
   Genes: CJE161_RS05775 or WP_002904918.1

36. isotetradecanoyl-1-acylglycerol-3-phosphate O-acyltransferase, EC 2.3.1.51
   1-isotetradecanoyl-sn-glycerol 3-phosphate (12-methyl-tridecanoyl, iso-C14) + fa1coa,Iso-C14:0 CoA Isotetradecanoyl-CoA → CoA + H+ + 1,2-diisotetradecanoyl-sn-glycerol 3-phosphate (12-methyl-tridecanoyl, iso-C14)  (cytosol)
   Genes: CJE161_RS03400 or WP_002858620.1

37. isotetradecanoyl-phosphatidate cytidylyltransferase, EC 2.7.7.41
   CTP + H+ + 1,2-diisotetradecanoyl-sn-glycerol 3-phosphate (12-methyl-tridecanoyl, iso-C14) → CDP-1,2-diisotetradecanoylglycerol (12-methyl-tridecanoyl, iso-C14) + Diphosphate  (cytosol)
   Genes: WP_002889945.1 or CJE161_RS08325

38. isotetradecanoyl-CDPdiacylglycerolsn-glycerol-3-phosphate 3-phosphatidyltransferase, EC 2.7.8.5
   CDP-1,2-diisotetradecanoylglycerol (12-methyl-tridecanoyl, iso-C14) + Glycerol 3-phosphate → CMP + H+ + Phosphatidylglycerophosphate (12-methyltridecanoyl, iso-C14)  (cytosol)
   Genes: CJE161_RS07295 or WP_002853053.1

39. isotetradecanoyl-Phosphatidylglycerophosphate phosphohydrolase, EC 3.1.3.27
   H2O + Phosphatidylglycerophosphate (12-methyltridecanoyl, iso-C14) → Phosphatidylglycerol (12-methyltridecanoyl, iso-C14) + phosphate  (cytosol)
   Genes: CJE161_RS05490 or WP_002851418.1

40. isotetradecanoyl-CDPdiacylglycerol-serine O-phosphatidyltransferase, EC 2.7.8.8
   CDP-1,2-diisotetradecanoylglycerol (12-methyl-tridecanoyl, iso-C14) + L-serine → CMP + H+ + Phosphatidylserine (12-methyl-tridecanoyl, iso-C14)  (cytosol)
   Genes: WP_002853992.1 or CJE161_RS01110

41. isotetradecanoyl-phosphatidylserine decarboxylase, EC 4.1.1.65
   H+ + Phosphatidylserine (12-methyl-tridecanoyl, iso-C14) → CO2 + Phosphatidylethanolamine (12-methyl-tridecanoyl, iso-C14)  (cytosol)
   Genes: WP_002904918.1 or CJE161_RS05775

42. isotetradecanoyl-glycerol-3-phosphate O-acyltransferase, EC 2.3.1.15
   Glycerol 3-phosphate + H+ + fa1coa,Iso-C14:0 CoA Isotetradecanoyl-CoA → 1-isotetradecanoyl-sn-glycerol 3-phosphate (12-methyl-tridecanoyl, iso-C14) + CoA  (cytosol)
   Genes: WP_002854681.1 or (CJE161_RS06665 and CJE161_RS06805)

43. isopentadecanoyl-1-acylglycerol-3-phosphate O-acyltransferase, EC 2.3.1.51
   1-isopentadecanoyl-sn-glycerol 3-phosphate (13-methyl-tetradecanoyl, iso-C15) + fa3coa,Iso-C15:0 CoA Isopentadecanoyl-CoA → CoA + H+ + 1,2-diisopentadecanoyl-sn-glycerol 3-phosphate (13-methyl-tetradecanoyl, iso-C15)  (cytosol)
   Genes: CJE161_RS03400 or WP_002858620.1

44. isopentadecanoyl-phosphatidate cytidylyltransferase, EC 2.7.7.41
   CTP + H+ + 1,2-diisopentadecanoyl-sn-glycerol 3-phosphate (13-methyl-tetradecanoyl, iso-C15) → CDP-1,2-diisopentadecanoylglycerol (13-methyl-tetradecanoyl, iso-C15) + Diphosphate  (cytosol)
   Genes: CJE161_RS08325 or WP_002889945.1

45. isopentadecanoyl-CDPdiacylglycerolsn-glycerol-3-phosphate 3-phosphatidyltransferase, EC 2.7.8.5
   CDP-1,2-diisopentadecanoylglycerol (13-methyl-tetradecanoyl, iso-C15) + Glycerol 3-phosphate → CMP + H+ + Phosphatidylglycerophosphate (13-methyltetradecanoyl, iso-C15)  (cytosol)
   Genes: WP_002853053.1 or CJE161_RS07295

46. isopentadecanoyl-Phosphatidylglycerophosphate phosphohydrolase, EC 3.1.3.27
   H2O + Phosphatidylglycerophosphate (13-methyltetradecanoyl, iso-C15) → Phosphatidylglycerol (13-methyltetradecanoyl, iso-C15) + phosphate  (cytosol)
   Genes: WP_002851418.1 or CJE161_RS05490

47. isopentadecanoyl-CDPdiacylglycerol-serine O-phosphatidyltransferase, EC 2.7.8.8
   CDP-1,2-diisopentadecanoylglycerol (13-methyl-tetradecanoyl, iso-C15) + L-serine → CMP + H+ + Phosphatidylserine (13-methyl-tetradecanoyl, iso-C15)  (cytosol)
   Genes: WP_002853992.1 or CJE161_RS01110

48. isopentadecanoyl-phosphatidylserine decarboxylase, EC 4.1.1.65
   H+ + Phosphatidylserine (13-methyl-tetradecanoyl, iso-C15) → CO2 + Phosphatidylethanolamine (13-methyl-tetradecanoyl, iso-C15)  (cytosol)
   Genes: WP_002904918.1 or CJE161_RS05775

49. isopentadecanoyl-glycerol-3-phosphate O-acyltransferase, EC 2.3.1.15
   Glycerol 3-phosphate + H+ + fa3coa,Iso-C15:0 CoA Isopentadecanoyl-CoA → 1-isopentadecanoyl-sn-glycerol 3-phosphate (13-methyl-tetradecanoyl, iso-C15) + CoA  (cytosol)
   Genes: WP_002854681.1 or (CJE161_RS06665 and CJE161_RS06805)

50. isoheptadecanoyl-1-acylglycerol-3-phosphate O-acyltransferase, EC 2.3.1.51
   1-isoheptadecanoyl-sn-glycerol 3-phosphate (15-methyl-hexadecanoyl, iso-C17) + fa11coa, Iso-C17:0 CoA Isoheptadecanoyl-CoA → CoA + 1,2-diisoheptadecanoyl-sn-glycerol 3-phosphate (15-methyl-hexadecanoyl, iso-C17)  (cytosol)
   Genes: WP_002858620.1 or CJE161_RS03400

51. isoheptadecanoyl-phosphatidate cytidylyltransferase, EC 2.7.7.41
   CTP + H+ + 1,2-diisoheptadecanoyl-sn-glycerol 3-phosphate (15-methyl-hexadecanoyl, iso-C17) → CDP-1,2-diisoheptadecanoylglycerol (15-methyl-hexadecanoyl, iso-C17) + Diphosphate  (cytosol)
   Genes: WP_002889945.1 or CJE161_RS08325

52. isoheptadecanoyl-CDPdiacylglycerolsn-glycerol-3-phosphate 3-phosphatidyltransferase, EC 2.7.8.5
   CDP-1,2-diisoheptadecanoylglycerol (15-methyl-hexadecanoyl, iso-C17) + Glycerol 3-phosphate → CMP + H+ + Phosphatidylglycerophosphate (15-methyl-hexadecanoyl, iso-C17)  (cytosol)
   Genes: CJE161_RS07295 or WP_002853053.1

53. isoheptadecanoyl-Phosphatidylglycerophosphate phosphohydrolase, EC 3.1.3.27
   H2O + Phosphatidylglycerophosphate (15-methyl-hexadecanoyl, iso-C17) → Phosphatidylglycerol (15-methyl-hexadecanoyl, iso-C17) + phosphate  (cytosol)
   Genes: WP_002851418.1 or CJE161_RS05490

54. isoheptadecanoyl-CDPdiacylglycerol-serine O-phosphatidyltransferase, EC 2.7.8.8
   CDP-1,2-diisoheptadecanoylglycerol (15-methyl-hexadecanoyl, iso-C17) + L-serine → CMP + H+ + Phosphatidylserine (15-methyl-hexadecanoyl, iso-C17)  (cytosol)
   Genes: WP_002853992.1 or CJE161_RS01110

55. isoheptadecanoyl-phosphatidylserine decarboxylase, EC 4.1.1.65
   H+ + Phosphatidylserine (15-methyl-hexadecanoyl, iso-C17) → CO2 + Phosphatidylethanolamine (15-methyl-hexadecanoyl, iso-C17)  (cytosol)
   Genes: WP_002904918.1 or CJE161_RS05775

56. isoheptadecanoyl-glycerol-3-phosphate O-acyltransferase, EC 2.3.1.15
   Glycerol 3-phosphate + fa11coa, Iso-C17:0 CoA Isoheptadecanoyl-CoA → 1-isoheptadecanoyl-sn-glycerol 3-phosphate (15-methyl-hexadecanoyl, iso-C17) + CoA  (cytosol)
   Genes: WP_002854681.1 or (CJE161_RS06805 and CJE161_RS06665)

57. isohexadecanoyl-1-acylglycerol-3-phosphate O-acyltransferase, EC 2.3.1.51
   1-isohexadecanoyl-sn-glycerol 3-phosphate (14-methyl-pentadecanoyl, iso-C16) + fa6coa,Iso-C16:0 CoA Isohexadecanoyl-CoA → CoA + H+ + 1,2-diisohexadecanoyl-sn-glycerol 3-phosphate (14-methyl-pentadecanoyl, iso-C16)  (cytosol)
   Genes: WP_002858620.1 or CJE161_RS03400

58. isohexadecanoyl-phosphatidate cytidylyltransferase, EC 2.7.7.41
   CTP + H+ + 1,2-diisohexadecanoyl-sn-glycerol 3-phosphate (14-methyl-pentadecanoyl, iso-C16) → CDP-1,2-diisohexadecanoylglycerol (14-methyl-pentadecanoyl, iso-C16) + Diphosphate  (cytosol)
   Genes: CJE161_RS08325 or WP_002889945.1

59. isohexadecanoyl-CDPdiacylglycerolsn-glycerol-3-phosphate 3-phosphatidyltransferase, EC 2.7.8.5
   CDP-1,2-diisohexadecanoylglycerol (14-methyl-pentadecanoyl, iso-C16) + Glycerol 3-phosphate → CMP + H+ + Phosphatidylglycerophosphate (14-methylpentadecanoyl, iso-C16)  (cytosol)
   Genes: CJE161_RS07295 or WP_002853053.1

60. isohexadecanoyl-Phosphatidylglycerophosphate phosphohydrolase, EC 3.1.3.27
   H2O + Phosphatidylglycerophosphate (14-methylpentadecanoyl, iso-C16) → Phosphatidylglycerol (14-methylpentadecanoyl, iso-C16) + phosphate  (cytosol)
   Genes: CJE161_RS05490 or WP_002851418.1

61. isohexadecanoyl-CDPdiacylglycerol-serine O-phosphatidyltransferase, EC 2.7.8.8
   CDP-1,2-diisohexadecanoylglycerol (14-methyl-pentadecanoyl, iso-C16) + L-serine → CMP + H+ + Phosphatidylserine (14-methyl-pentadecanoyl, iso-C16)  (cytosol)
   Genes: WP_002853992.1 or CJE161_RS01110

62. isohexadecanoyl-phosphatidylserine decarboxylase, EC 4.1.1.65
   H+ + Phosphatidylserine (14-methyl-pentadecanoyl, iso-C16) → CO2 + Phosphatidylethanolamine (14-methyl-pentadecanoyl, iso-C16)  (cytosol)
   Genes: WP_002904918.1 or CJE161_RS05775

63. isohexadecanoyl-glycerol-3-phosphate O-acyltransferase, EC 2.3.1.15
   Glycerol 3-phosphate + H+ + fa6coa,Iso-C16:0 CoA Isohexadecanoyl-CoA → 1-isohexadecanoyl-sn-glycerol 3-phosphate (14-methyl-pentadecanoyl, iso-C16) + CoA  (cytosol)
   Genes: WP_002854681.1 or (CJE161_RS06805 and CJE161_RS06665)

64. anteisopentadecanoyl-1-acylglycerol-3-phosphate O-acyltransferase, EC 2.3.1.51
   1-anteisopentadecanoyl-sn-glycerol 3-phosphate (12-methyl-tetradecanoyl, anteiso-C15) + fa4coa,Anteiso-C15:0 CoA Anteisopentadecanoyl-CoA → CoA + H+ + 1,2-dianteisopentadecanoyl-sn-glycerol 3-phosphate (12-methyl-tetradecanoyl, anteiso-C15)  (cytosol)
   Genes: CJE161_RS03400 or WP_002858620.1

65. anteisopentadecanoyl-phosphatidate cytidylyltransferase, EC 2.7.7.41
   CTP + H+ + 1,2-dianteisopentadecanoyl-sn-glycerol 3-phosphate (12-methyl-tetradecanoyl, anteiso-C15) → CDP-1,2-dianteisopentadecanoylglycerol (12-methyl-tetradecanoyl, anteiso-C15) + Diphosphate  (cytosol)
   Genes: CJE161_RS08325 or WP_002889945.1

66. anteisopentadecanoyl-CDPdiacylglycerolsn-glycerol-3-phosphate 3-phosphatidyltransferase, EC 2.7.8.5
   CDP-1,2-dianteisopentadecanoylglycerol (12-methyl-tetradecanoyl, anteiso-C15) + Glycerol 3-phosphate → CMP + H+ + Phosphatidylglycerophosphate (12-methyl-tetradecanoyl, anteiso-C15)  (cytosol)
   Genes: WP_002853053.1 or CJE161_RS07295

67. anteisopentadecanoyl-Phosphatidylglycerophosphate phosphohydrolase, EC 3.1.3.27
   H2O + Phosphatidylglycerophosphate (12-methyl-tetradecanoyl, anteiso-C15) → Phosphatidylglycerol (12-methyl-tetradecanoyl, anteiso-C15) + phosphate  (cytosol)
   Genes: WP_002851418.1 or CJE161_RS05490

68. anteisopentadecanoyl-CDPdiacylglycerol-serine O-phosphatidyltransferase, EC 2.7.8.8
   CDP-1,2-dianteisopentadecanoylglycerol (12-methyl-tetradecanoyl, anteiso-C15) + L-serine → CMP + H+ + Phosphatidylserine (12-methyl-tetradecanoyl, anteiso-C15)  (cytosol)
   Genes: CJE161_RS01110 or WP_002853992.1

69. anteisopentadecanoyl-phosphatidylserine decarboxylase, EC 4.1.1.65
   H+ + Phosphatidylserine (12-methyl-tetradecanoyl, anteiso-C15) → CO2 + Phosphatidylethanolamine (12-methyl-tetradecanoyl, anteiso-C15)  (cytosol)
   Genes: CJE161_RS05775 or WP_002904918.1

70. anteisopentadecanoyl-glycerol-3-phosphate O-acyltransferase, EC 2.3.1.15
   fa4coa,Anteiso-C15:0 CoA Anteisopentadecanoyl-CoA + Glycerol 3-phosphate + H+ → 1-anteisopentadecanoyl-sn-glycerol 3-phosphate (12-methyl-tetradecanoyl, anteiso-C15) + CoA  (cytosol)
   Genes: WP_002854681.1 or (CJE161_RS06665 and CJE161_RS06805)

71. anteisoheptadecanoyl-1-acylglycerol-3-phosphate O-acyltransferase, EC 2.3.1.51
   1-anteisoheptadecanoyl-sn-glycerol 3-phosphate (14-methyl-hexadecanoyl, anteiso-C17) + fa12coa,Anteiso-C17:0 CoA Anteisoheptadecanoyl-CoA → CoA + 1,2-dianteisoheptadecanoyl-sn-glycerol 3-phosphate (14-methyl-hexadecanoyl, anteiso-C17)  (cytosol)
   Genes: WP_002858620.1 or CJE161_RS03400

72. anteisoheptadecanoyl-phosphatidate cytidylyltransferase, EC 2.7.7.41
   CTP + H+ + 1,2-dianteisoheptadecanoyl-sn-glycerol 3-phosphate (14-methyl-hexadecanoyl, anteiso-C17) → CDP-1,2-dianteisoheptadecanoylglycerol (14-methyl-hexadecanoyl, anteiso-C17) + Diphosphate  (cytosol)
   Genes: CJE161_RS08325 or WP_002889945.1

73. anteisoheptadecanoyl-CDPdiacylglycerolsn-glycerol-3-phosphate 3-phosphatidyltransferase, EC 2.7.8.5
   CDP-1,2-dianteisoheptadecanoylglycerol (14-methyl-hexadecanoyl, anteiso-C17) + Glycerol 3-phosphate → CMP + H+ + Phosphatidylglycerophosphate (14-methyl-hexadecanoyl, anteiso-C17)  (cytosol)
   Genes: CJE161_RS07295 or WP_002853053.1

74. anteisoheptadecanoyl-Phosphatidylglycerophosphate phosphohydrolase, EC 3.1.3.27
   H2O + Phosphatidylglycerophosphate (14-methyl-hexadecanoyl, anteiso-C17) → Phosphatidylglycerol (14-methyl-hexadecanoyl, anteiso-C17) + phosphate  (cytosol)
   Genes: CJE161_RS05490 or WP_002851418.1

75. anteisoheptadecanoyl-CDPdiacylglycerol-serine O-phosphatidyltransferase, EC 2.7.8.8
   CDP-1,2-dianteisoheptadecanoylglycerol (14-methyl-hexadecanoyl, anteiso-C17) + L-serine → CMP + H+ + Phosphatidylserine (14-methyl-hexadecanoyl, anteiso-C17)  (cytosol)
   Genes: CJE161_RS01110 or WP_002853992.1

76. anteisoheptadecanoyl-phosphatidylserine decarboxylase, EC 4.1.1.65
   H+ + Phosphatidylserine (14-methyl-hexadecanoyl, anteiso-C17) → CO2 + Phosphatidylethanolamine (14-methyl-hexadecanoyl, anteiso-C17)  (cytosol)
   Genes: CJE161_RS05775 or WP_002904918.1

77. anteisoheptadecanoyl-glycerol-3-phosphate O-acyltransferase, EC 2.3.1.15
   fa12coa,Anteiso-C17:0 CoA Anteisoheptadecanoyl-CoA + Glycerol 3-phosphate → 1-anteisoheptadecanoyl-sn-glycerol 3-phosphate (14-methyl-hexadecanoyl, anteiso-C17) + CoA  (cytosol)
   Genes: WP_002854681.1 or (CJE161_RS06805 and CJE161_RS06665)

78. N-Acyl-L-amino-acid amidohydrolase
   N-Acyl-L-amino acid + H2O ⇌ R total + H+ + L-2-Amino acid  (cytosol)
   Genes: WP_002890041.1

79. 6-carboxyhexanoate-CoA ligase, EC 6.2.1.14
   ATP + CoA + Pimelate → AMP + Pimeloyl-CoA + Diphosphate  (cytosol)

80. Choline dehydrogenase (NADP)
   Choline + NADP+ ⇌ betaine aldehyde + H+ + NADPH  (cytosol)
   Genes: CJE161_RS02065 or WP_002890598.1

81. diacylglycerol kinase (n-C12:0), EC 2.7.1.107
   1,2-Diacyl-sn-glycerol (didodecanoyl, n-C12:0) + ATP → ADP + H+ + 1,2-didodecanoyl-sn-glycerol 3-phosphate  (cytosol)
   Genes: WP_002851707.1 or CJE161_RS02565

82. CDP-diacylglycerol synthetase (n-C12:0), EC 2.7.7.41
   CTP + H+ + 1,2-didodecanoyl-sn-glycerol 3-phosphate → CDP-1,2-didodecanoylglycerol + Diphosphate  (cytosol)
   Genes: CJE161_RS08325 or WP_002889945.1

83. Phosphatidylglycerol synthase (n-C12:0), EC 2.7.8.5
   CDP-1,2-didodecanoylglycerol + Glycerol 3-phosphate → CMP + H+ + Phosphatidylglycerophosphate (didodecanoyl, n-C12:0)  (cytosol)
   Genes: CJE161_RS07295 or WP_002853053.1

84. phosphatidylglycerol phosphate phosphatase (n-C14:0), EC 3.1.3.27
   H2O + Phosphatidylglycerophosphate (didodecanoyl, n-C12:0) → Phosphatidylglycerol (didodecanoyl, n-C12:0) + phosphate  (cytosol)
   Genes: CJE161_RS05490 or WP_002851418.1

85. Phosphatidylserine syntase (n-C12:0), EC 2.7.8.8
   CDP-1,2-didodecanoylglycerol + L-serine → CMP + H+ + phosphatidylserine (didodecanoyl, n-C12:0)  (cytosol)
   Genes: CJE161_RS01110 or WP_002853992.1

86. Phosphatidylserine decarboxylase (n-C12:0), EC 4.1.1.65
   H+ + phosphatidylserine (didodecanoyl, n-C12:0) → CO2 + phosphatidylethanolamine (didodecanoyl, n-C12:0)  (cytosol)
   Genes: CJE161_RS05775 or WP_002904918.1

87. diacylglycerol kinase (n-C14:0), EC 2.7.1.107
   1,2-Diacyl-sn-glycerol (ditetradecanoyl, n-C14:0) + ATP → ADP + H+ + 1,2-ditetradecanoyl-sn-glycerol 3-phosphate  (cytosol)
   Genes: WP_002851707.1 or CJE161_RS02565

88. diacylglycerol kinase (n-C14:1), EC 2.7.1.107
   1,2-Diacyl-sn-glycerol (ditetradec-7-enoyl, n-C14:1) + ATP → ADP + H+ + 1,2-ditetradec-7-enoyl-sn-glycerol 3-phosphate  (cytosol)
   Genes: WP_002851707.1 or CJE161_RS02565

89. CDP-diacylglycerol synthetase (n-C14:1), EC 2.7.7.41
   CTP + H+ + 1,2-ditetradec-7-enoyl-sn-glycerol 3-phosphate → CDP-1,2-ditetradec-7-enoylglycerol + Diphosphate  (cytosol)
   Genes: CJE161_RS08325 or WP_002889945.1

90. Phosphatidylglycerol synthase (n-C14:1), EC 2.7.8.5
   CDP-1,2-ditetradec-7-enoylglycerol + Glycerol 3-phosphate → CMP + H+ + Phosphatidylglycerophosphate (ditetradec-7-enoyl, n-C14:1)  (cytosol)
   Genes: CJE161_RS07295 or WP_002853053.1

91. phosphatidylglycerol phosphate phosphatase (n-C14:1), EC 3.1.3.27
   H2O + Phosphatidylglycerophosphate (ditetradec-7-enoyl, n-C14:1) → Phosphatidylglycerol (ditetradec-7-enoyl, n-C14:1) + phosphate  (cytosol)
   Genes: CJE161_RS05490 or WP_002851418.1

92. Phosphatidylserine syntase (n-C14:1), EC 2.7.8.8
   CDP-1,2-ditetradec-7-enoylglycerol + L-serine → CMP + H+ + phosphatidylserine (ditetradec-7-enoyl, n-C14:1)  (cytosol)
   Genes: CJE161_RS01110 or WP_002853992.1

93. Phosphatidylserine decarboxylase (n-C14:1), EC 4.1.1.65
   H+ + phosphatidylserine (ditetradec-7-enoyl, n-C14:1) → CO2 + phosphatidylethanolamine (ditetradec-7-enoyl, n-C14:1)  (cytosol)
   Genes: CJE161_RS05775 or WP_002904918.1

94. diacylglycerol kinase (n-C16:0), EC 2.7.1.107
   1,2-Diacyl-sn-glycerol (dihexadecanoyl, n-C16:0) + ATP → ADP + H+ + 1,2-dihexadecanoyl-sn-glycerol 3-phosphate  (cytosol)
   Genes: CJE161_RS02565 or WP_002851707.1

95. diacylglycerol kinase (n-C16:1), EC 2.7.1.107
   1,2-Diacyl-sn-glycerol (dihexadec-9-enoyl, n-C16:1) + ATP → ADP + H+ + 1,2-dihexadec-9-enoyl-sn-glycerol 3-phosphate  (cytosol)
   Genes: CJE161_RS02565 or WP_002851707.1

96. CDP-diacylglycerol synthetase (n-C16:1), EC 2.7.7.41
   CTP + H+ + 1,2-dihexadec-9-enoyl-sn-glycerol 3-phosphate → CDP-1,2-dihexadec-9-enoylglycerol + Diphosphate  (cytosol)
   Genes: CJE161_RS08325 or WP_002889945.1

97. Phosphatidylglycerol synthase (n-C16:1), EC 2.7.8.5
   CDP-1,2-dihexadec-9-enoylglycerol + Glycerol 3-phosphate → CMP + H+ + Phosphatidylglycerophosphate (dihexadec-9-enoyl, n-C16:1)  (cytosol)
   Genes: WP_002853053.1 or CJE161_RS07295

98. phosphatidylglycerol phosphate phosphatase (n-C16:1), EC 3.1.3.27
   H2O + Phosphatidylglycerophosphate (dihexadec-9-enoyl, n-C16:1) → Phosphatidylglycerol (dihexadec-9-enoyl, n-C16:1) + phosphate  (cytosol)
   Genes: CJE161_RS05490 or WP_002851418.1

99. Phosphatidylserine syntase (n-C16:1), EC 2.7.8.8
   CDP-1,2-dihexadec-9-enoylglycerol + L-serine → CMP + H+ + phosphatidylserine (dihexadec-9-enoyl, n-C16:1)  (cytosol)
   Genes: WP_002853992.1 or CJE161_RS01110

100. Phosphatidylserine decarboxylase (n-C16:1), EC 4.1.1.65
   H+ + phosphatidylserine (dihexadec-9-enoyl, n-C16:1) → CO2 + phosphatidylethanolamine (dihexadec-9enoyl, n-C16:1)  (cytosol)
   Genes: WP_002904918.1 or CJE161_RS05775

101. diacylglycerol kinase (n-C18:0), EC 2.7.1.107
   1,2-Diacyl-sn-glycerol (dioctadecanoyl, n-C18:0) + ATP → ADP + H+ + 1,2-dioctadecanoyl-sn-glycerol 3-phosphate  (cytosol)
   Genes: WP_002851707.1 or CJE161_RS02565

102. diacylglycerol kinase (n-C18:1), EC 2.7.1.107
   1,2-Diacyl-sn-glycerol (dioctadec-11-enoyl, n-C18:1) + ATP → ADP + H+ + 1,2-dioctadec-11-enoyl-sn-glycerol 3-phosphate  (cytosol)
   Genes: WP_002851707.1 or CJE161_RS02565

103. CDP-diacylglycerol synthetase (n-C18:1), EC 2.7.7.41
   CTP + H+ + 1,2-dioctadec-11-enoyl-sn-glycerol 3-phosphate → CDP-1,2-dioctadec-11-enoylglycerol + Diphosphate  (cytosol)
   Genes: CJE161_RS08325 or WP_002889945.1

104. Phosphatidylglycerol synthase (n-C18:1), EC 2.7.8.5
   CDP-1,2-dioctadec-11-enoylglycerol + Glycerol 3-phosphate → CMP + H+ + Phosphatidylglycerophosphate (dioctadec-11-enoyl, n-C18:1)  (cytosol)
   Genes: WP_002853053.1 or CJE161_RS07295

105. phosphatidylglycerol phosphate phosphatase (n-C18:1), EC 3.1.3.27
   H2O + Phosphatidylglycerophosphate (dioctadec-11-enoyl, n-C18:1) → Phosphatidylglycerol (dioctadec-11-enoyl, n-C18:1) + phosphate  (cytosol)
   Genes: WP_002851418.1 or CJE161_RS05490

106. Phosphatidylserine syntase (n-C18:1), EC 2.7.8.8
   CDP-1,2-dioctadec-11-enoylglycerol + L-serine → CMP + H+ + phosphatidylserine (dioctadec-11-enoyl, n-C18:1)  (cytosol)
   Genes: CJE161_RS01110 or WP_002853992.1

107. Phosphatidylserine decarboxylase (n-C18:1), EC 4.1.1.65
   H+ + phosphatidylserine (dioctadec-11-enoyl, n-C18:1) → CO2 + phosphatidylethanolamine (dioctadec-11-enoyl, n-C18:1)  (cytosol)
   Genes: CJE161_RS05775 or WP_002904918.1

108. Ethanolamine-Phosphate Cytidylyltransferase, EC 2.7.7.14
   (2-Aminoethyl)phosphonate + CTP + H+ → CMP-2-aminoethylphosphonate + Diphosphate  (cytosol)
   Genes: CJE161_RS08075

109. glycerol-3-phosphate acyltransferase (C12:0), EC 2.3.1.15
   Dodecanoyl-ACP (n-C12:0ACP) + Glycerol 3-phosphate → 1-acyl-sn-glycerol 3-phosphate(2-) + acyl carrier protein  (cytosol)
   Genes: WP_002854681.1 or (CJE161_RS06665 and CJE161_RS06805)

110. 1-tetradecanoyl-sn-glycerol 3-phosphate O-acyltransferase (n-C12:0), EC 2.3.1.51
   1-acyl-sn-glycerol 3-phosphate(2-) + Dodecanoyl-ACP (n-C12:0ACP) → acyl carrier protein + 1,2-didodecanoyl-sn-glycerol 3-phosphate  (cytosol)
   Genes: WP_002858620.1 or CJE161_RS03400

111. glycerol-3-phosphate acyltransferase (C14:0), EC 2.3.1.15
   Glycerol 3-phosphate + Myristoyl-ACP (n-C14:0ACP) → 1-tetradecanoyl-sn-glycerol 3-phosphate + acyl carrier protein  (cytosol)
   Genes: WP_002854681.1 or (CJE161_RS06665 and CJE161_RS06805)

112. 1-tetradecanoyl-sn-glycerol 3-phosphate O-acyltransferase (n-C14:0), EC 2.3.1.51
   1-tetradecanoyl-sn-glycerol 3-phosphate + Myristoyl-ACP (n-C14:0ACP) → acyl carrier protein + 1,2-ditetradecanoyl-sn-glycerol 3-phosphate  (cytosol)
   Genes: WP_002858620.1 or CJE161_RS03400

113. glycerol-3-phosphate acyltransferase (C14:1), EC 2.3.1.15
   Glycerol 3-phosphate + cis-tetradec-7-enoyl-[acyl-carrier protein] (n-C14:1) → 1-tetradec-7-enoyl-sn-glycerol 3-phosphate + acyl carrier protein  (cytosol)
   Genes: WP_002854681.1 or (CJE161_RS06665 and CJE161_RS06805)

114. 1-tetradec-7-enoyl-sn-glycerol 3-phosphate O-acyltransferase (n-C14:1), EC 2.3.1.51
   1-tetradec-7-enoyl-sn-glycerol 3-phosphate + cis-tetradec-7-enoyl-[acyl-carrier protein] (n-C14:1) → acyl carrier protein + 1,2-ditetradec-7-enoyl-sn-glycerol 3-phosphate  (cytosol)
   Genes: WP_002858620.1 or CJE161_RS03400

115. glycerol-3-phosphate acyltransferase (C16:0), EC 2.3.1.15
   Glycerol 3-phosphate + Palmitoyl-ACP (n-C16:0ACP) → 1-hexadecanoyl-sn-glycerol 3-phosphate + acyl carrier protein  (cytosol)
   Genes: WP_002854681.1 or (CJE161_RS06805 and CJE161_RS06665)

116. 1-hexadecanoyl-sn-glycerol 3-phosphate O-acyltransferase (n-C16:0), EC 2.3.1.51
   1-hexadecanoyl-sn-glycerol 3-phosphate + Palmitoyl-ACP (n-C16:0ACP) → acyl carrier protein + 1,2-dihexadecanoyl-sn-glycerol 3-phosphate  (cytosol)
   Genes: WP_002858620.1 or CJE161_RS03400

117. glycerol-3-phosphate acyltransferase (C16:1), EC 2.3.1.15
   Glycerol 3-phosphate + cis-hexadec-9-enoyl-[acyl-carrier protein] (n-C16:1) → 1-hexadec-9-enoyl-sn-glycerol 3-phosphate + acyl carrier protein  (cytosol)
   Genes: WP_002854681.1 or (CJE161_RS06805 and CJE161_RS06665)

118. 1-hexadec-7-enoyl-sn-glycerol 3-phosphate O-acyltransferase (n-C16:1), EC 2.3.1.51
   1-hexadec-9-enoyl-sn-glycerol 3-phosphate + cis-hexadec-9-enoyl-[acyl-carrier protein] (n-C16:1) → acyl carrier protein + 1,2-dihexadec-9-enoyl-sn-glycerol 3-phosphate  (cytosol)
   Genes: CJE161_RS03400 or WP_002858620.1

119. glycerol-3-phosphate acyltransferase (C18:0), EC 2.3.1.15
   Glycerol 3-phosphate + Octadecanoyl-ACP (n-C18:0ACP) → 1-octadecanoyl-sn-glycerol 3-phosphate + acyl carrier protein  (cytosol)
   Genes: WP_002854681.1 or (CJE161_RS06665 and CJE161_RS06805)

120. 1-octadecanoyl-sn-glycerol 3-phosphate O-acyltransferase (n-C18:0), EC 2.3.1.51
   1-octadecanoyl-sn-glycerol 3-phosphate + Octadecanoyl-ACP (n-C18:0ACP) → acyl carrier protein + 1,2-dioctadecanoyl-sn-glycerol 3-phosphate  (cytosol)
   Genes: CJE161_RS03400 or WP_002858620.1

121. glycerol-3-phosphate acyltransferase (C18:1), EC 2.3.1.15
   Glycerol 3-phosphate + cis-octadec-11-enoyl-[acyl-carrier protein] (n-C18:1) → 1-octadec-11-enoyl-sn-glycerol 3-phosphate + acyl carrier protein  (cytosol)
   Genes: WP_002854681.1 or (CJE161_RS06805 and CJE161_RS06665)

122. 1-octadec-7-enoyl-sn-glycerol 3-phosphate O-acyltransferase (n-C18:1), EC 2.3.1.51
   1-octadec-11-enoyl-sn-glycerol 3-phosphate + cis-octadec-11-enoyl-[acyl-carrier protein] (n-C18:1) → acyl carrier protein + 1,2-dioctadec-11-enoyl-sn-glycerol 3-phosphate  (cytosol)
   Genes: WP_002858620.1 or CJE161_RS03400

123. glycerol-3-phosphate cytidylyltransferase, EC 2.7.7.39
   CTP + Glycerol 3-phosphate + H+ → CDPglycerol + Diphosphate  (cytosol)
   Genes: CJE161_RS04715 or WP_002874993.1

124. Glycerol-3-Phosphate Dehydrogenase (NAD), EC 1.1.1.94
   Glycerol 3-phosphate + NAD+ ⇌ Dihydroxyacetone phosphate + H+ + NADH  (cytosol)
   Genes: CJE161_RS07595 or CJE161_RS07595

125. Acyl-CoA:glycerone-phosphate O-acyltransferase
   Acyl coenzyme A + Dihydroxyacetone phosphate ⇌ 1-acylglycerone 3-phosphate(2-) + CoA + H+  (cytosol)
   Genes: WP_002783526.1 or CJE161_RS05285

126. glycerol-3-phosphate dehydrogenase (NADP), EC 1.1.1.94
   Glycerol 3-phosphate + NADP+ → Dihydroxyacetone phosphate + H+ + NADPH  (cytosol)
   Genes: CJE161_RS07595 or CJE161_RS07595

127. Phosphatidylcholine:Sterol O-Acyltransferase, EC 2.3.1.43
   cholesterol + Phosphatidylcholine → lysophosphatidylcholine + cholesterol ester  (cytosol)
   Genes: CJE161_RS06550 or WP_002816245.1

128. Lysolecithin 2,3-acylmutase
   2-Acyl-Sn-Glycero-3-Phosphocholine ⇌ lysophosphatidylcholine  (cytosol)
   Genes: WP_002854369.1 or CJE161_RS06815 or CJE161_RS08060

129. anteisoheptadecanoyl-Diacylglycerol kinase, EC 2.7.1.107
   1,2-Dianteisoheptadecanoyl-sn-glycerol + ATP → ADP + H+ + 1,2-dianteisoheptadecanoyl-sn-glycerol 3-phosphate (14-methyl-hexadecanoyl, anteiso-C17)  (cytosol)
   Genes: CJE161_RS02565 or WP_002851707.1

130. anteisopentadecanoyl-Diacylglycerol kinase, EC 2.7.1.107
   1,2-Dianteisopentadecanoyl-sn-glycerol + ATP → ADP + H+ + 1,2-dianteisopentadecanoyl-sn-glycerol 3-phosphate (12-methyl-tetradecanoyl, anteiso-C15)  (cytosol)
   Genes: CJE161_RS02565 or WP_002851707.1

131. isoheptadecanoyl-Diacylglycerol kinase, EC 2.7.1.107
   1,2-Diisoheptadecanoyl-sn-glycerol + ATP → ADP + H+ + 1,2-diisoheptadecanoyl-sn-glycerol 3-phosphate (15-methyl-hexadecanoyl, iso-C17)  (cytosol)
   Genes: CJE161_RS02565 or WP_002851707.1

132. isohexadecanoyl-Diacylglycerol kinase, EC 2.7.1.107
   1,2-Diisohexadecanoyl-sn-glycerol + ATP → ADP + H+ + 1,2-diisohexadecanoyl-sn-glycerol 3-phosphate (14-methyl-pentadecanoyl, iso-C16)  (cytosol)
   Genes: CJE161_RS02565 or WP_002851707.1

133. isopentadecanoyl-Diacylglycerol kinase, EC 2.7.1.107
   1,2-Diisopentadecanoyl-sn-glycerol + ATP → ADP + H+ + 1,2-diisopentadecanoyl-sn-glycerol 3-phosphate (13-methyl-tetradecanoyl, iso-C15)  (cytosol)
   Genes: CJE161_RS02565 or WP_002851707.1

134. isotetradecanoyl-Diacylglycerol kinase, EC 2.7.1.107
   1,2-Diisotetradecanoyl-sn-glycerol + ATP → ADP + H+ + 1,2-diisotetradecanoyl-sn-glycerol 3-phosphate (12-methyl-tridecanoyl, iso-C14)  (cytosol)
   Genes: CJE161_RS02565 or WP_002851707.1

135. CTP:N-methylethanolamine-phosphate cytidylyltransferase
   N-methylethanolaminium phosphate(1-) + CTP + H+ ⇌ CDP-N-methylethanolamine + Diphosphate  (cytosol)
   Genes: CJE161_RS05505

136. Phosphoethanolamine Cytidyltransferase, EC 2.7.7.14
   CTP + O-phosphonatoethanaminium(1-) + H+ → CDP-ethanolamine(1-) + Diphosphate  (cytosol)
   Genes: CJE161_RS08075

137. Alkyl Acylglycerol Phosphoethanolamine Transferase
   1-alkyl 2-acylglycerol + CDP-ethanolamine(1-) + H+ → 1-alkyl 2-acylglycerol 3-phosphoethanolamine + CMP + H2O  (cytosol)
   Genes: WP_002858494.1 or CJE161_RS06200

Subsystem: Glycerophospholipid metabolism